EMBL GEMs Sutterella parvirubra YIT 11816: NAD Metabolism
Organism: Sutterella parvirubra YIT 11816
5 reactions and 3 genes.
The model file names no subsystems; reactions are grouped by the subsystem or pathway that their identifiers have in BiGG, VMH, KEGG or MetaCyc, so a group may be only a fragment of its pathway.

- ATP + Deamino-NAD+ + L-Glutamine + H2O -> AMP + L-Glutamate + H+ + Nicotinamide adenine dinucleotide + Diphosphate in the cytosol. Nicotinate-mononucleotide adenylyltransferase (EC 6.3.5.1), encoded by WP_008540890.1 or WP_008541340.1.
- H2O + NMN -> Phosphate + N Ribosylnicotinamide C11H15N2O5 in the cytosol. Nicotinamide ribonucleotide phosphohydrolase (EC 3.1.3.5), encoded by WP_008540328.1.
- Phosphate + N Ribosylnicotinamide C11H15N2O5 <-> H+ + Nicotinamide + Alpha-D-Ribose 1-phosphate in the cytosol. Purine nucleoside phosphorylase (EC 2.4.2.1), no gene assigned.
- H+ + Nicotinate + Alpha-D-Ribose 1-phosphate -> Phosphate + Nicotinate D-ribonucleoside in the cytosol. Nucleotide phosphatase (EC 2.4.2.1), no gene assigned.
- ATP + Nicotinate D-ribonucleoside -> ADP + H+ + Nicotinate D-ribonucleotide in the cytosol. Nicotinate D-ribonucleotide synthase (ATP) (EC 2.7.1.173), encoded by WP_008540328.1.

Genes: WP_008540890.1, WP_008541340.1, WP_008540328.1